One subsystem of KBase model GCF_000015025.1, a genome-scale metabolic model of Acidothermus cellulolyticus 11B: 12 reactions and 6 genes.
The model file names no subsystems; reactions are grouped by the subsystem or pathway that their identifiers have in BiGG, VMH, KEGG or MetaCyc, so a group may be only a fragment of its pathway.

1. chorismate:L-glutamine aminotransferase, EC 2.6.1.85
   L-Glutamine + Chorismate <=> L-Glutamate + ADC  (cytosol)
   Genes: ACEL_RS09450 or ACEL_RS00100 or ACEL_RS09450

2. 7,8-dihydropteroate:L-glutamate ligase (ADP-forming), EC 6.3.2.12, 6.3.2.17
   ATP + L-Glutamate + Dihydropteroate => ADP + Phosphate + H+ + Dihydrofolate  (cytosol)
   Genes: ACEL_RS03820

3. Tetrahydrofolate:L-glutamate gamma-ligase (ADP-forming), EC 6.3.2.17
   ATP + L-Glutamate + Tetrahydrofolate => ADP + Phosphate + H+ + THF-L-glutamate  (cytosol)
   Genes: ACEL_RS03820

4. 4-amino-4-deoxychorismate pyruvate-lyase, EC 4.1.3.38
   ADC => Pyruvate + H+ + ABEE  (cytosol)

5. 2-amino-4-hydroxy-6-hydroxymethyl-7,8-dihydropteridine-diphosphate:4-aminobenzoate 2-amino-4-hydroxydihydropteridine-6-methenyltransferase, EC 2.5.1.15
   ABEE + 2-Amino-4-hydroxy-6-hydroxymethyl-7-8-dihydropteridinediphosphate => PPi + H+ + Dihydropteroate  (cytosol)
   Genes: ACEL_RS01090

6. 2-amino-4-hydroxy-6-hydroxymethyl-7,8-dihydropteridine:4-aminobenzoate 2-amino-4-hydroxydihydropteridine-6-methenyltransferase, EC 2.5.1.15
   ABEE + 6-hydroxymethyl dihydropterin <=> H2O + Dihydropteroate  (cytosol)
   Genes: ACEL_RS01090

7. GTP 8,9-hydrolase, EC 3.5.4.16
   H2O + GTP => Formamidopyrimidine nucleoside triphosphate  (cytosol)
   Genes: ACEL_RS08590 and ACEL_RS01080

8. formamidopyrimidine nucleoside triphosphate amidohydrolase, EC 3.5.4.16
   H2O + Formamidopyrimidine nucleoside triphosphate <=> Formate + H+ + 2,5-Diaminopyrimidine nucleoside triphosphate  (cytosol)
   Genes: ACEL_RS08590 and ACEL_RS01080

9. 2,5-Diaminopyrimidine nucleoside triphosphate mutase, EC 3.5.4.16
   2,5-Diaminopyrimidine nucleoside triphosphate <=> 2,5-Diamino-6-(5'-triphosphoryl-3',4'-trihydroxy-2'-oxopentyl)- amino-4-oxopyrimidine  (cytosol)
   Genes: ACEL_RS08590 and ACEL_RS01080

10. 2-Amino-4-hydroxy-6-(erythro-1,2,3-trihydroxypropyl) dihydropteridine triphosphate hydrolase, EC 3.5.4.16
   2,5-Diamino-6-(5'-triphosphoryl-3',4'-trihydroxy-2'-oxopentyl)- amino-4-oxopyrimidine => H2O + 7,8-Dihydroneopterin 3'-triphosphate  (cytosol)
   Genes: ACEL_RS08590 and ACEL_RS01080

11. 2-Amino-4-hydroxy-6-(erythro-1,2,3-trihydroxypropyl) dihydropteridine triphosphate phosphohydrolase (alkaline optimum), EC 3.1.3.1
   3 H2O + 7,8-Dihydroneopterin 3'-triphosphate => 3 Phosphate + 3 H+ + Dihydroneopterin  (cytosol)

12. 2-amino-4-hydroxy-6-(D-erythro-1,2,3-trihydroxypropyl)-7,8-dihydropteridine glycolaldehyde-lyase, EC 4.1.2.25
   Dihydroneopterin => Glycolaldehyde + 6-hydroxymethyl dihydropterin  (cytosol)

Genes: ACEL_RS01090, ACEL_RS08590, ACEL_RS01080, ACEL_RS09450, ACEL_RS00100, ACEL_RS03820

Subsystem: Folate biosynthesis